One subsystem of Gut microbiome atlas model msp_0247, a genome-scale metabolic model of [Clostridium] sp. 44 14 & CAG:277 (metagenomic species pangenome msp_0247): 17 reactions.
The model file names no subsystems; reactions are grouped by the subsystem or pathway that their identifiers have in BiGG, VMH, KEGG or MetaCyc, so a group may be only a fragment of its pathway.

1. (R)-Mevalonate:NAD+ oxidoreductase (CoA-acetylating), EC 1.1.1.88
   2 NAD + CoA + Mevalonic acid <-> 2 NADH + 2 H+ + HMG-CoA  (cytosol)

2. ATP:(R)-mevalonate 5-phosphotransferase, EC 2.7.1.36
   ATP + Mevalonic acid -> ADP + 5-phosphomevalonate  (cytosol)

3. ATP:(R)-5-phosphomevalonate phosphotransferase, EC 2.7.4.2
   ATP + 5-phosphomevalonate <-> ADP + 5-diphosphomevalonate  (cytosol)

4. ATP:(R)-5-diphosphomevalonate carboxy-lyase (dehydrating), EC 4.1.1.33
   ATP + 5-diphosphomevalonate -> ADP + Phosphate + CO2 + Isopentenyldiphosphate  (cytosol)

5. Isopentenyl-diphosphate delta3-delta2-isomerase, EC 5.3.3.2
   Isopentenyldiphosphate <-> DMAPP  (cytosol)

6. Dimethylallyl-diphosphate:isopentenyl-diphosphate, EC 2.5.1.1, 2.5.1.10, 2.5.1.29
   Isopentenyldiphosphate + DMAPP -> PPi + Geranyldiphosphate  (cytosol)

7. Geranyl-diphosphate:isopentenyl-diphosphate geranyltrans-transferase, EC 2.5.1.1, 2.5.1.10, 2.5.1.29
   Isopentenyldiphosphate + Geranyldiphosphate -> PPi + Farnesyldiphosphate  (cytosol)

8. trans,trans-Farnesyl-diphosphate:isopentenyl-diphosphate, EC 2.5.1.29
   Isopentenyldiphosphate + Farnesyldiphosphate -> PPi + Geranylgeranyl diphosphate  (cytosol)

9. Hexaprenyl-pyrophosphate-synthase, EC 2.5.1.83
   3 Isopentenyldiphosphate + Farnesyldiphosphate -> 3 PPi + all-trans-Hexaprenyl diphosphate  (cytosol)

10. di-trans,poly-cis-Decaprenyl-diphosphate:isopentenyl-diphosphate, EC 2.5.1.31
   7 Isopentenyldiphosphate + trans,trans,cis-Geranylgeranyl diphosphate -> 7 PPi + Bactoprenyl diphosphate  (cytosol)

11. CTP: 2-C-Methyl-D-erythritol 4-phosphate cytidylyltransferase, EC 2.7.7.60
   CTP + 2-C-methyl-D-erythritol4-phosphate <-> PPi + 4--cytidine5-diphospho-2-C-methyl-D-erythritol  (cytosol)

12. ATP: 4-(Cytidine 5'-diphospho)-2-C-methyl-D-erythritol, EC 2.7.1.148
   ATP + 4--cytidine5-diphospho-2-C-methyl-D-erythritol <-> ADP + 2-phospho-4--cytidine5-diphospho-2-C-methyl-D-erythritol  (cytosol)

13. 2-Phospho-4-(cytidine 5'-diphospho)-2-C-methyl-D-erythritol, EC 4.6.1.12
   CMP + 2-C-methyl-D-erythritol2-4-cyclodiphosphate -> 2-phospho-4--cytidine5-diphospho-2-C-methyl-D-erythritol  (cytosol)

14. 1-Deoxy-D-xylulose-5-phosphate isomeroreductase, EC 1.1.1.267
   NADP + 2-C-methyl-D-erythritol4-phosphate <-> NADPH + H+ + 1-deoxy-D-xylulose5-phosphate  (cytosol)

15. (E)-4-hydroxy-3-methylbut-2-en-1-yl-diphosphate:oxidized ferredoxinoxidoreductase (hydrating), EC 1.17.7.1
   2-C-methyl-D-erythritol2-4-cyclodiphosphate + 2 Reducedferredoxin <-> H2O + 1-Hydroxy-2-methyl-2-butenyl 4-diphosphate + 2 Oxidizedferredoxin  (cytosol)

16. isopentenyl-diphosphate:NAD(P)+ oxidoreductase, EC 1.17.1.2
   NADPH + H+ + 1-Hydroxy-2-methyl-2-butenyl 4-diphosphate -> H2O + NADP + Isopentenyldiphosphate  (cytosol)

17. 1-hydroxy-2-methyl-2-(E)-butenyl 4-diphosphate reductase (dmpp), EC 1.17.1.2
   NADH + H+ + 1-Hydroxy-2-methyl-2-butenyl 4-diphosphate -> H2O + NAD + DMAPP  (cytosol)

Subsystem: Terpenoid backbone biosynthesis